Pyrimidine metabolism in Latilactobacillus sakei
Subsystem of Lactobacillus sakei strain RI-410 (Tjmoutinho/Lactobacillus), a genome-scale metabolic model of Latilactobacillus sakei. It holds 39 reactions and 42 genes.
The model file names no subsystems; reactions are grouped by the subsystem or pathway that their identifiers have in BiGG, VMH, KEGG or MetaCyc, so a group may be only a fragment of its pathway.

1. ATP:CMP phosphotransferase (rxn00364_c), EC 2.7.4.14, 2.7.4.25
   ATP + CMP + H+ <-> ADP + CDP  (cytosol)
   Genes: 1599__SBML_DOT)SBML_DOT__peg_._1641

2. 2'-Deoxycytidine diphosphate:oxidized-thioredoxin 2'-oxidoreductase (rxn06076_c), EC 1.17.4.1
   CDP + trdrd -> H2O + dCDP + trdox  (cytosol)
   Genes: (1599__SBML_DOT)SBML_DOT__peg_._169 or 1599__SBML_DOT)SBML_DOT__peg_._179) and (1599__SBML_DOT)SBML_DOT__peg_._180 or 1599__SBML_DOT)SBML_DOT__peg_._935) and (1599__SBML_DOT)SBML_DOT__peg_._181 or 1599__SBML_DOT)SBML_DOT__peg_._182 or 1599__SBML_DOT)SBML_DOT__peg_._936)

3. ATP:dCMP phosphotransferase (rxn01219_c), EC 2.7.4.14, 2.7.4.25
   ATP + H+ + dCMP <-> ADP + dCDP  (cytosol)
   Genes: 1599__SBML_DOT)SBML_DOT__peg_._1641

4. NADPH:oxidized-thioredoxin oxidoreductase (rxn05289_c), EC 1.6.4.5, 1.8.1.9
   NADPH + H+ + trdox <-> NADP + trdrd  (cytosol)
   Genes: 1599__SBML_DOT)SBML_DOT__peg_._455 or 1599__SBML_DOT)SBML_DOT__peg_._709

5. 2'-Deoxyuridine 5'-triphosphate:oxydized-thioredoxin 2'-oxidoreductase (rxn05235_c), EC 1.17.4.2
   CTP + trdrd -> H2O + dCTP + trdox  (cytosol)
   Genes: 1599__SBML_DOT)SBML_DOT__peg_._1139

6. 2'-Deoxyuridine 5'-triphosphate:oxydized-thioredoxin 2'-oxidoreductase (rxn05236_c), EC 1.17.4.2
   UTP + trdrd -> H2O + dUTP + trdox  (cytosol)
   Genes: 1599__SBML_DOT)SBML_DOT__peg_._1139

7. dUTP nucleotidohydrolase (rxn01519_c), EC 3.6.1.19, 3.6.1.23
   H2O + dUTP -> PPi + 2 H+ + dUMP  (cytosol)
   Genes: 1599__SBML_DOT)SBML_DOT__peg_._523 or 1599__SBML_DOT)SBML_DOT__peg_._1778

8. ATP:deoxyuridine 5'-phosphotransferase (rxn01518_c), EC 2.7.1.21
   ATP + Deoxyuridine <-> ADP + H+ + dUMP  (cytosol)
   Genes: 1599__SBML_DOT)SBML_DOT__peg_._832

9. ATP:dUMP phosphotransferase (rxn01517_c), EC 2.7.4.4, 2.7.4.9
   ATP + H+ + dUMP <-> ADP + dUDP  (cytosol)
   Genes: 1599__SBML_DOT)SBML_DOT__peg_._613

10. 5,10-Methylenetetrahydrofolate:dUMP C-methyltransferase (rxn01520_c), EC 2.1.1.45
   5-10-Methylenetetrahydrofolate + dUMP -> dTMP + Dihydrofolate  (cytosol)
   Genes: 1599__SBML_DOT)SBML_DOT__peg_._1655

11. ATP:thymidine 5'-phosphotransferase (rxn01143_c), EC 2.7.1.21
   ATP + Thymidine <-> ADP + H+ + dTMP  (cytosol)
   Genes: 1599__SBML_DOT)SBML_DOT__peg_._832

12. ATP:dTMP phosphotransferase (rxn01513_c), EC 2.7.4.12, 2.7.4.13, 2.7.4.9
   ATP + H+ + dTMP <-> ADP + dTDP  (cytosol)
   Genes: 1599__SBML_DOT)SBML_DOT__peg_._31

13. 2'-Deoxyuridine 5'-diphosphate:oxidized-thioredoxin 2'-oxidoreductase (rxn06075_c), EC 1.17.4.1
   UDP + trdrd -> H2O + dUDP + trdox  (cytosol)
   Genes: (1599__SBML_DOT)SBML_DOT__peg_._169 or 1599__SBML_DOT)SBML_DOT__peg_._179) and (1599__SBML_DOT)SBML_DOT__peg_._180 or 1599__SBML_DOT)SBML_DOT__peg_._935) and (1599__SBML_DOT)SBML_DOT__peg_._181 or 1599__SBML_DOT)SBML_DOT__peg_._182 or 1599__SBML_DOT)SBML_DOT__peg_._936)

14. dCMP aminohydrolase (rxn01217_c), EC 3.5.4.12
   H2O + H+ + dCMP -> NH3 + dUMP  (cytosol)
   Genes: 1599__SBML_DOT)SBML_DOT__peg_._1447

15. (S)-Dihydroorotate amidohydrolase (rxn01465_c), EC 3.5.2.3
   H2O + S-Dihydroorotate <-> H+ + N-Carbamoyl-L-aspartate  (cytosol)
   Genes: 1599__SBML_DOT)SBML_DOT__peg_._923

16. ITP:cytidine 5'-phosphotransferase (rxn00707_c), EC 2.7.1.48
   ITP + Cytidine <-> CMP + H+ + IDP  (cytosol)
   Genes: 1599__SBML_DOT)SBML_DOT__peg_._1641

17. ITP:uridine 5'-phosphotransferase (rxn00715_c), EC 2.7.1.48
   ITP + Uridine <-> H+ + IDP + UMP  (cytosol)
   Genes: 1599__SBML_DOT)SBML_DOT__peg_._409

18. GTP:uridine 5'-phosphotransferase (rxn00713_c), EC 2.7.1.48
   GTP + Uridine <-> GDP + H+ + UMP  (cytosol)
   Genes: 1599__SBML_DOT)SBML_DOT__peg_._409

19. ATP:UMP phosphotransferase (rxn00119_c), EC 2.7.4.14, 2.7.4.22, 2.7.4.4
   ATP + H+ + UMP <-> ADP + UDP  (cytosol)
   Genes: 1599__SBML_DOT)SBML_DOT__peg_._892 or 1599__SBML_DOT)SBML_DOT__peg_._613

20. ATP:uridine 5'-phosphotransferase (rxn00709_c), EC 2.7.1.48
   ATP + Uridine <-> ADP + H+ + UMP  (cytosol)
   Genes: 1599__SBML_DOT)SBML_DOT__peg_._409

21. GTP:cytidine 5'-phosphotransferase (rxn00369_c), EC 2.7.1.-, 2.7.1.48
   GTP + Cytidine <-> GDP + CMP + H+  (cytosol)
   Genes: 1599__SBML_DOT)SBML_DOT__peg_._409

22. UTP:L-glutamine amido-ligase (ADP-forming) (rxn00412_c), EC 6.3.4.2
   H2O + ATP + L-Glutamine + UTP -> ADP + Phosphate + L-Glutamate + CTP + 2 H+  (cytosol)
   Genes: 1599__SBML_DOT)SBML_DOT__peg_._1417

23. UTP:ammonia ligase(ADP-forming) (rxn00410_c), EC 6.3.4.2
   ATP + NH3 + UTP <-> ADP + Phosphate + CTP + 2 H+  (cytosol)
   Genes: 1599__SBML_DOT)SBML_DOT__peg_._1417

24. 5-Methylcytosine aminohydrolase (rxn01025_c), EC 3.5.4.1
   H2O + H+ + 5-Methylcytosine -> NH3 + Thymine  (cytosol)
   Genes: 1599__SBML_DOT)SBML_DOT__peg_._1273 or 1599__SBML_DOT)SBML_DOT__peg_._1886

25. hydrogen-carbonate:L-glutamine amido-ligase (ADP-forming, carbamate-phosphorylating) (rxn00414_c), EC 6.3.5.5
   H2O + 2 ATP + L-Glutamine + H2CO3 -> 2 ADP + Phosphate + L-Glutamate + 2 H+ + Carbamoylphosphate  (cytosol)
   Genes: 1599__SBML_DOT)SBML_DOT__peg_._921 and 1599__SBML_DOT)SBML_DOT__peg_._922

26. Carbamoyl-phosphate:L-aspartate carbamoyltransferase (rxn01018_c), EC 2.1.3.2
   L-Aspartate + Carbamoylphosphate -> Phosphate + H+ + N-Carbamoyl-L-aspartate  (cytosol)
   Genes: 1599__SBML_DOT)SBML_DOT__peg_._924

27. ATP:cytidine 5'-phosphotransferase (rxn00365_c), EC 2.7.1.-, 2.7.1.213, 2.7.1.48
   ATP + Cytidine <-> ADP + CMP + H+  (cytosol)
   Genes: 1599__SBML_DOT)SBML_DOT__peg_._409

28. UTP:cytidine 5'-phosphotransferase (rxn00368_c), EC 2.7.1.48
   UTP + Cytidine <-> UDP + CMP + H+  (cytosol)
   Genes: 1599__SBML_DOT)SBML_DOT__peg_._409

29. Deoxycytidine aminohydrolase (rxn01800_c), EC 3.5.4.14, 3.5.4.5
   H2O + H+ + Deoxycytidine -> NH3 + Deoxyuridine  (cytosol)
   Genes: 1599__SBML_DOT)SBML_DOT__peg_._622

30. deoxyuridine:orthophosphate 2-deoxy-D-ribosyltransferase (rxn01799_c), EC 2.4.2.1, 2.4.2.23, 2.4.2.3
   Phosphate + Deoxyuridine <-> Uracil + deoxyribose-1-phosphate  (cytosol)
   Genes: 1599__SBML_DOT)SBML_DOT__peg_._1554 or 1599__SBML_DOT)SBML_DOT__peg_._1550

31. uracil hydro-lyase (adding D-ribose 5-phosphate;pseudouridine-5'-phosphate-forming) (rxn00776_c), EC 3.2.-.-, 4.2.1.70
   Uracil + ribose-5-phosphate -> H2O + Pseudouridine 5'-phosphate  (cytosol)
   Genes: (1599__SBML_DOT)SBML_DOT__peg_._1358 or 1599__SBML_DOT)SBML_DOT__peg_._280 or 1599__SBML_DOT)SBML_DOT__peg_._927) and 1599__SBML_DOT)SBML_DOT__peg_._1635 and 1599__SBML_DOT)SBML_DOT__peg_._1768

32. UMP:diphosphate phospho-alpha-D-ribosyltransferase (rxn00711_c), EC 2.4.2.9
   Uracil + PRPP -> PPi + H+ + UMP  (cytosol)
   Genes: 1599__SBML_DOT)SBML_DOT__peg_._837 and 1599__SBML_DOT)SBML_DOT__peg_._926

33. Uridine:phosphate alpha-D-ribosyltransferase (rxn01366_c), EC 2.4.2.2, 2.4.2.3
   Phosphate + Uridine <-> Uracil + Ribose 1-phosphate  (cytosol)
   Genes: 1599__SBML_DOT)SBML_DOT__peg_._1550

34. Cytidine:orthophosphate alpha-D-ribosyltransferase (rxn01648_c), EC 2.4.2.2
   Phosphate + Cytidine <-> Cytosine + Ribose 1-phosphate  (cytosol)
   Genes: 1599__SBML_DOT)SBML_DOT__peg_._1550

35. Cytosine aminohydrolase (rxn00717_c), EC 3.5.4.1
   H2O + H+ + Cytosine -> NH3 + Uracil  (cytosol)
   Genes: 1599__SBML_DOT)SBML_DOT__peg_._1273 or 1599__SBML_DOT)SBML_DOT__peg_._1886

36. (S)-dihydroorotate:fumarate oxidoreductase (rxn01360_c), EC 1.3.3.1, 1.3.98.1
   O2 + S-Dihydroorotate -> H2O2 + Orotate  (cytosol)
   Genes: 1599__SBML_DOT)SBML_DOT__peg_._1971

37. Orotidine-5'-phosphate:diphosphate phospho-alpha-D-ribosyl-transferase (rxn01362_c), EC 2.4.2.10
   PRPP + Orotate -> PPi + H+ + Orotidylic acid  (cytosol)
   Genes: 1599__SBML_DOT)SBML_DOT__peg_._917 or 1599__SBML_DOT)SBML_DOT__peg_._637

38. orotidine-5'-phosphate carboxy-lyase (UMP-forming) (rxn00710_c), EC 4.1.1.23
   H+ + Orotidylic acid -> CO2 + UMP  (cytosol)
   Genes: 1599__SBML_DOT)SBML_DOT__peg_._918

39. Cytidine aminohydrolase (rxn01368_c), EC 3.5.4.5
   H2O + H+ + Cytidine -> NH3 + Uridine  (cytosol)
   Genes: 1599__SBML_DOT)SBML_DOT__peg_._622